Valine, leucine, and isoleucine metabolism in Bacillus subtilis subsp. subtilis str. 168
Subsystem of NtL1_transposed_filled_constrained (YahyaFarooqi/AntiGEM), a genome-scale metabolic model of Bacillus subtilis subsp. subtilis str. 168. It holds 14 reactions and 13 genes.
The model file names no subsystems; reactions are grouped by the subsystem or pathway that their identifiers have in BiGG, VMH, KEGG or MetaCyc, so a group may be only a fragment of its pathway.

reaction | equation | compartment | EC | gene rule | PMID
ACOADH2: Acyl CoA dehydrogenase  isobutyryl CoA | 2 Isobutyryl-CoA + O2 => 2 2-Methylprop-2-enoyl-CoA + 2 H2O | cytosol | 1.3.99.2 | ydbM or ldeJ or fadE | -
ACLS: Acetolactate synthase | H+ + 2 Pyruvate => (S)-2-Acetolactate + CO2 | cytosol | 2.2.1.6 | (ilvB and ilvH) or alsS | -
KARA1: Ketol-acid reductoisomerase (2,3-dihydroxy-3-methylbutanoate) | (S)-2-Acetolactate + H+ + NADPH => (R)-2,3-Dihydroxy-3-methylbutanoate + NADP+ | cytosol | 1.1.1.86, 1.1.1.383 | ilvC | -
DHAD1: Dihydroxy-acid dehydratase (2,3-dihydroxy-3-methylbutanoate) | (R)-2,3-Dihydroxy-3-methylbutanoate => 3-Methyl-2-oxobutanoate + H2O | cytosol | 4.2.1.9 | ilvD | -
IPPS: 2-isopropylmalate synthase | 3-Methyl-2-oxobutanoate + Acetyl-CoA + H2O => 3-Carboxy-3-hydroxy-4-methylpentanoate + CoA + H+ | cytosol | 2.3.3.13 | leuA | -
IPPMIb: 2-isopropylmalate hydratase | 3-Carboxy-3-hydroxy-4-methylpentanoate => 2-Isopropylmaleate + H2O | cytosol | 4.2.1.33 | leuC and leuD | -
IPPMIa: 3-isopropylmalate dehydratase | 2-Isopropylmaleate + H2O => 3-Carboxy-2-hydroxy-4-methylpentanoate | cytosol | 4.2.1.33 | leuC and leuD | -
IPMD: 3-isopropylmalate dehydrogenase | 3-Carboxy-2-hydroxy-4-methylpentanoate + NAD+ => 3-Carboxy-4-methyl-2-oxopentanoate + H+ + NADH | cytosol | 1.1.1.85 | leuB | -
OMCDC: 2-Oxo-4-methyl-3-carboxypentanoate decarboxylation | 3-Carboxy-4-methyl-2-oxopentanoate + H+ => 4-Methyl-2-oxopentanoate + CO2 | cytosol | 1.1.1.85 | - | -
LLEUDr: L leucine dehydrogenase | 4-Methyl-2-oxopentanoate + H+ + NADH + Ammonium => H2O + L-Leucine + NAD+ | cytosol | 1.4.1.9 | bcd | -
VALDHr: Valine dehydrogenase | 3-Methyl-2-oxobutanoate + H+ + NADH + Ammonium => H2O + NAD+ + L-Valine | cytosol | 1.4.1.23, 1.4.1.9 | bcd | -
ACHBS: 2-aceto-2-hydroxybutanoate synthase | 2-Oxobutanoate + H+ + Pyruvate => (S)-2-Aceto-2-hydroxybutanoate + CO2 | cytosol | 2.2.1.6 | alsS or (ilvB and ilvH) | -
KARA2: Ketol-acid reductoisomerase (2-Acetolactate) | (S)-2-Aceto-2-hydroxybutanoate + H+ + NADPH => (R)-2,3-Dihydroxy-3-methylpentanoate + NADP+ | cytosol | 1.1.1.86 | ilvC | -
DHAD2: Dihydroxy-acid dehydratase (2,3-dihydroxy-3-methylpentanoate) | (R)-2,3-Dihydroxy-3-methylpentanoate => (S)-3-Methyl-2-oxopentanoate + H2O | cytosol | 4.2.1.9 | ilvD | -